Pathway: Carbon fixation in photosynthetic organisms - Bacillus sp. KICET-1
KEGG pathway baki00710
Organism: Bacillus sp. KICET-1
Projected from a reference pathway through KEGG orthologs, so not all of it need apply to this organism.
Only part of this genome's gene assignments is listed here.
Class: Metabolism > Energy metabolism

[Reactions]
  D-Glyceraldehyde 3-phosphate <=> Glycerone phosphate (R01015, EC 5.3.1.1). Catalysed by triosephosphate isomerase (TIM): tpiA (OVA33_08020).
